One subsystem of 1316413.3 (emmamglass/PATHGENN), a genome-scale metabolic model of Streptococcus salivarius: 3 reactions and 1 gene.
The model file names no subsystems; reactions are grouped by the subsystem or pathway that their identifiers have in BiGG, VMH, KEGG or MetaCyc, so a group may be only a fragment of its pathway.
Gene identifiers with a prefix, such as nsi:A6J88_06940, appear to be sequence matches in KEGG and can belong to other species.

reaction | equation | compartment | EC | gene rule | PMID
rxn07804 | Trinitrotoluene + 2 NADPH + 2 H+ ⇌ 4-Hydroxylamino-2,6-dinitrotoluene + H2O + 2 NADP | cytosol | 1.-.-.- | nsi:A6J88_06940 | -
rxn07807 | 2 NADH + 2 H+ + Trinitrotoluene ⇌ H2O + 2 NAD + 4-Hydroxylamino-2,6-dinitrotoluene | cytosol | 1.-.-.- | nsi:A6J88_06940 | -
rxn07832 | 2 NADH + 2 H+ + Trinitrotoluene ⇌ 2-Hydroxylamino-4,6-dinitrotoluene + H2O + 2 NAD | cytosol | 1.-.-.- | nsi:A6J88_06940 | -

Subsystem: Nitrotoluene degradation